Lactobacillus_SEED_model (BioSystemsUM/merlinv4_paper): D-Glutamine and D-glutamate metabolism
Organism: Lactiplantibacillus plantarum WCFS1
3 reactions and 2 genes.
The model file names no subsystems; reactions are grouped by the subsystem or pathway that their identifiers have in BiGG, VMH, KEGG or MetaCyc, so a group may be only a fragment of its pathway.

1. glutamate racemase, EC 5.1.1.3
   L-Glutamate <-> D-Glutamate  (cytosol_0)
   Genes: lp_2268 or lp_2185

2. UDP-N-acetylmuramoyl-L-alanine:D-glutamate ligase(ADP-forming), EC 6.3.2.9
   UDP-N-acetylmuramoyl-L-alanine + ATP + D-Glutamate -> ADP + H+ + UDP-N-acetylmuramoyl-L-alanyl-D-glutamate + Phosphate  (cytosol_0)
   Genes: unknown gene

3. UDP-N-acetylmuramate:L-alanine ligase (ADP-forming), EC 6.3.2.8
   UDP-MurNAc + L-Alanine + ATP -> H+ + ADP + UDP-N-acetylmuramoyl-L-alanine + Phosphate  (cytosol_0)
   Genes: unknown gene